Tyrosine, Tryptophan, and Phenylalanine Metabolism in Bacteroides xylanisolvens SD CC 1b
Subsystem of Bacteroides xylanisolvens SD CC 1b (cgj-tang/MAMBO_MCMC_run), a genome-scale metabolic model of Bacteroides xylanisolvens SD CC 1b. It holds 18 reactions and 22 genes.
The model file names no subsystems; reactions are grouped by the subsystem or pathway that their identifiers have in BiGG, VMH, KEGG or MetaCyc, so a group may be only a fragment of its pathway.

reaction | equation | compartment | EC | gene rule | PMID
DDPA: 3-deoxy-D-arabino-heptulosonate 7-phosphate synthetase | D-Erythrose 4-phosphate + H2O + Phosphoenolpyruvate -> 2-Dehydro-3-deoxy-D-arabino-heptonate 7-phosphate + phosphate | cytosol | 4.1.2.15 | 0000000.0.peg.1039 [g223] | -
DHQS: 3-dehydroquinate synthase | 2-Dehydro-3-deoxy-D-arabino-heptonate 7-phosphate -> 3-Dehydroquinate + phosphate | cytosol | 4.2.3.4 | 0000000.0.peg.440 [g244] | -
DHQTi: 3-dehydroquinate dehydratase, irreversible | 3-Dehydroquinate -> 3-Dehydroshikimate + H2O | cytosol | 4.2.1.10 | 0000000.0.peg.620 [g245] | -
SHK3Dr: shikimate dehydrogenase | 3-Dehydroshikimate + H+ + NADPH <-> NADP+ + Shikimate | cytosol | 1.1.1.25 | 0000000.0.peg.1748 [g678] | -
SHKK: shikimate kinase | ATP + Shikimate -> ADP + H+ + Shikimate 5-phosphate | cytosol | 2.7.1.71 | 702447.3.peg.3764 [g679] | -
PSCVT: 3-phosphoshikimate 1-carboxyvinyltransferase | Phosphoenolpyruvate + Shikimate 5-phosphate <-> 5-O-(1-Carboxyvinyl)-3-phosphoshikimate + phosphate | cytosol | 2.5.1.19 | 702447.3.peg.3349 [g642] | -
CHORS: chorismate synthase | 5-O-(1-Carboxyvinyl)-3-phosphoshikimate -> chorismate + phosphate | cytosol | 4.2.3.5 | 702447.3.peg.80 [g191] | -
ANS: anthranilate synthase | chorismate + L-glutamine -> anthranilate + L-glutamate(1-) + H+ + pyruvate | cytosol | 4.1.3.27 | 702447.3.peg.877 [g107] and 702447.3.peg.878 [g108] and 702447.3.peg.879 [g109] | -
ANPRT: anthranilate phosphoribosyltransferase | anthranilate + 5-Phospho-alpha-D-ribose 1-diphosphate -> Diphosphate + N-(5-Phospho-D-ribosyl)anthranilate | cytosol | 2.4.2.18 | 702447.3.peg.876 [g106] | -
PHETA1: phenylalanine transaminase | 2-Oxoglutarate + L-phenylalanine <-> L-glutamate(1-) + keto-phenylpyruvate | cytosol | 2.6.1.58 | 0000000.0.peg.1040 [g268] or 0000000.0.peg.3009 [g609] or 0000000.0.peg.954 [g610] | -
TYRTA: tyrosine transaminase | 2-Oxoglutarate + L-tyrosine <-> 3-(4-hydroxyphenyl)pyruvate + L-glutamate(1-) | cytosol | 2.6.1.5 | 0000000.0.peg.1040 [g268] or 0000000.0.peg.3009 [g609] or 0000000.0.peg.954 [g610] | -
TRPAS2: Tryptophanase (L-tryptophan) | H2O + L-tryptophan <-> Indole + Ammonium + pyruvate | cytosol | 4.1.99.1 | 0000000.0.peg.1410 [g728] | -
CHORM: chorismate mutase | chorismate -> Prephenate | cytosol | 5.4.99.5 | 702447.3.peg.1039 [g190] | -
PPND: prephenate dehydrogenase | NAD+ + Prephenate -> 3-(4-hydroxyphenyl)pyruvate + CO2 + NADH | cytosol | 1.3.1.12 | 702447.3.peg.1038 [g476] | -
PPND2: PrephenateNADP+ oxidoreductase(decarboxylating) | NADP+ + Prephenate -> 3-(4-hydroxyphenyl)pyruvate + CO2 + NADPH | cytosol | 1.3.1.13 | 0000000.0.peg.1038 [g628] | -
PPNDH: prephenate dehydratase | H+ + Prephenate -> CO2 + H2O + keto-phenylpyruvate | cytosol | 4.2.1.51 | 702447.3.peg.1041 [g629] | -
IGPS: indole-3-glycerol-phosphate synthase | 1-(2-Carboxyphenylamino)-1-deoxy-D-ribulose 5-phosphate + H+ -> C-(3-Indolyl)-glycerol 3-phosphate + CO2 + H2O | cytosol | 4.1.1.48 | 702447.3.peg.875 [g414] | -
TRPS1: tryptophan synthase (indoleglycerol phosphate) | C-(3-Indolyl)-glycerol 3-phosphate + L-serine -> Glyceraldehyde 3-phosphate + H2O + L-tryptophan | cytosol | 4.2.1.20 | 702447.3.peg.873 [g729] and 702447.3.peg.880 [g730] | -